A KEGG organism pathway
Organism: Janthinobacterium sp. 1_2014MBL_MicDiv (Prokaryotes > Bacteria > Betaproteobacteria > Janthinobacterium)
Projected from a reference pathway through KEGG orthologs, so not all of it need apply to this organism.

Reaction sequence 1 (genes listed for only part of it)
1) D-Glyceraldehyde 3-phosphate + Pyruvate <=> 1-Deoxy-D-xylulose 5-phosphate. Pyruvate + D-Glyceraldehyde 3-phosphate <=> 1-Deoxy-D-xylulose 5-phosphate + CO2 (R05636, EC 2.2.1.7). Catalysed by 1-deoxy-D-xylulose-5-phosphate synthase: YQ44_22985.
2) 1-Deoxy-D-xylulose 5-phosphate => 2-C-Methyl-D-erythritol 4-phosphate. 2-C-Methyl-D-erythritol 4-phosphate + NADP+ <=> 1-Deoxy-D-xylulose 5-phosphate + NADPH + H+ (R05688, EC 1.1.1.267). Catalysed by 1-deoxy-D-xylulose-5-phosphate reductoisomerase: YQ44_14695.
3) 2-C-Methyl-D-erythritol 4-phosphate => 4-(Cytidine 5'-diphospho)-2-C-methyl-D-erythritol. 2-C-Methyl-D-erythritol 4-phosphate + CTP <=> 4-(Cytidine 5'-diphospho)-2-C-methyl-D-erythritol + Diphosphate (R05633, EC 2.7.7.60). Catalysed by 2-C-methyl-D-erythritol 4-phosphate cytidylyltransferase: YQ44_07230.
4) 4-(Cytidine 5'-diphospho)-2-C-methyl-D-erythritol => 2-Phospho-4-(cytidine 5'-diphospho)-2-C-methyl-D-erythritol. 4-(Cytidine 5'-diphospho)-2-C-methyl-D-erythritol + ATP <=> 2-Phospho-4-(cytidine 5'-diphospho)-2-C-methyl-D-erythritol + ADP (R05634, EC 2.7.1.148). Catalysed by 4-diphosphocytidyl-2-C-methyl-D-erythritol kinase: ipk (YQ44_24665).
5) 2-Phospho-4-(cytidine 5'-diphospho)-2-C-methyl-D-erythritol => 2-C-Methyl-D-erythritol 2,4-cyclodiphosphate. 2-Phospho-4-(cytidine 5'-diphospho)-2-C-methyl-D-erythritol <=> 2-C-Methyl-D-erythritol 2,4-cyclodiphosphate + CMP (R05637, EC 4.6.1.12). Catalysed by 2-C-methyl-D-erythritol 2,4-cyclodiphosphate synthase: YQ44_07235.
6) 2-C-Methyl-D-erythritol 2,4-cyclodiphosphate => 1-Hydroxy-2-methyl-2-butenyl 4-diphosphate. 2-C-Methyl-D-erythritol 2,4-cyclodiphosphate + 2 Reduced ferredoxin <=> 1-Hydroxy-2-methyl-2-butenyl 4-diphosphate + H2O + 2 Oxidized ferredoxin (R08689, EC 1.17.7.1). Catalysed by (E)-4-hydroxy-3-methylbut-2-enyl-diphosphate synthase: ispG (YQ44_06560). Alternatively: 1-Hydroxy-2-methyl-2-butenyl 4-diphosphate + H2O + Oxidized flavodoxin <=> 2-C-Methyl-D-erythritol 2,4-cyclodiphosphate + Reduced flavodoxin (R10859, EC 1.17.7.3). Catalysed by (E)-4-hydroxy-3-methylbut-2-enyl-diphosphate synthase: ispG.
7) 1-Hydroxy-2-methyl-2-butenyl 4-diphosphate => Isopentenyl diphosphate. 1-Hydroxy-2-methyl-2-butenyl 4-diphosphate + 2 Reduced ferredoxin + 2 H+ <=> Isopentenyl diphosphate + 2 Oxidized ferredoxin + H2O (R05884, EC 1.17.7.4). Catalysed by 4-hydroxy-3-methylbut-2-en-1-yl diphosphate reductase: ispH (YQ44_04135).
8) Isopentenyl diphosphate <=> Dimethylallyl diphosphate. Reaction R01123. No gene is listed for this step.

Reaction sequence 2 (genes listed for only part of it)
1) Dimethylallyl diphosphate + Isopentenyl diphosphate => Geranyl diphosphate. Dimethylallyl diphosphate + Isopentenyl diphosphate <=> Diphosphate + Geranyl diphosphate (R01658, EC 2.5.1.1). Catalysed by farnesyl diphosphate synthase: YQ44_22990.
2) Geranyl diphosphate + Isopentenyl diphosphate => trans,trans-Farnesyl diphosphate. Geranyl diphosphate + Isopentenyl diphosphate <=> Diphosphate + trans,trans-Farnesyl diphosphate (R02003, EC 2.5.1.10). Catalysed by farnesyl diphosphate synthase: YQ44_22990.
3) trans,trans-Farnesyl diphosphate + Isopentenyl diphosphate => Geranylgeranyl diphosphate. Reaction R02061. No gene is listed for this step.

Further reactions
Acetyl-CoA <=> Acetoacetyl-CoA. 2 Acetyl-CoA <=> CoA + Acetoacetyl-CoA (R00238, EC 2.3.1.9). Catalysed by acetyl-CoA C-acetyltransferase: YQ44_27245, YQ44_11760, YQ44_25990.
trans-Anhydromevalonate 5-phosphate => Isopentenyl phosphate. trans-Anhydromevalonate 5-phosphate <=> Isopentenyl phosphate + CO2 (R12895, EC 4.1.1.126). Catalysed by flavin prenyltransferase: YQ44_27270.
1-Hydroxy-2-methyl-2-butenyl 4-diphosphate => Dimethylallyl diphosphate. Dimethylallyl diphosphate + 2 Oxidized ferredoxin + H2O <=> 1-Hydroxy-2-methyl-2-butenyl 4-diphosphate + 2 Reduced ferredoxin + 2 H+ (R08210, EC 1.17.7.4). Catalysed by 4-hydroxy-3-methylbut-2-en-1-yl diphosphate reductase: ispH.
trans,trans-Farnesyl diphosphate => di-trans,poly-cis-Undecaprenyl diphosphate. trans,trans-Farnesyl diphosphate + 8 Isopentenyl diphosphate <=> di-trans,poly-cis-Undecaprenyl diphosphate + 8 Diphosphate (R06447, EC 2.5.1.31). Catalysed by undecaprenyl diphosphate synthase: YQ44_14705.
trans,trans-Farnesyl diphosphate => all-trans-Octaprenyl diphosphate. trans,trans-Farnesyl diphosphate + 5 Isopentenyl diphosphate <=> all-trans-Octaprenyl diphosphate + 5 Diphosphate (R09248, EC 2.5.1.90). Catalysed by octaprenyl-diphosphate synthase: YQ44_21810.
S-Farnesyl protein => Protein C-terminal S-farnesyl-L-cysteine. S-Farnesyl protein + H2O <=> Protein C-terminal S-farnesyl-L-cysteine + Peptide (R09845, EC 3.4.24.84). Catalysed by STE24 endopeptidase: YQ44_19240.

The pathway described above: Terpenoid backbone biosynthesis - Janthinobacterium sp. 1_2014MBL_MicDiv
KEGG pathway jaz00900
Class: Metabolism > Metabolism of terpenoids and polyketides
